Thiamine metabolism in Fannyhessea vaginae
Subsystem of 82135.15 (emmamglass/ProbioticsAndWomensHealth), a genome-scale metabolic model of Fannyhessea vaginae. It holds 3 reactions and 3 genes.
The model file names no subsystems; reactions are grouped by the subsystem or pathway that their identifiers have in BiGG, VMH, KEGG or MetaCyc, so a group may be only a fragment of its pathway.
The model names genes by KEGG entries, such as apv:Apar_0864. These are probably homologs, not this organism's own genes.

reaction | equation | compartment | EC | gene rule | PMID
rxn32226_c: Thiamine Pyrophosphokinase | Thiamin + ATP <-> TPP + AMP + H+ | cytosol | 2.7.6.2 | apv:Apar_0864 | -
rxn31790_c: Thiamin Diphosphate Phosphohydrolase | H2O + TPP <-> Phosphate + H+ + Thiamine phosphate | cytosol | 3.6.1.15 | ols:Olsu_0551 or psuu:Psuf_007680 | -
rxn33098_c: Rxnqt-4191.D | Thiamine phosphate + H2O -> Phosphate + H+ + Thiamin | cytosol | 3.1.3.-, 3.1.3.100, 3.1.3.2 | ols:Olsu_0551 or psuu:Psuf_007680 | -

Genes: apv:Apar_0864, ols:Olsu_0551, psuu:Psuf_007680